One subsystem of filtered-Reactions.tbl (DriesClose/Validation-PaRMMoSaHN), a genome-scale metabolic model of an organism or community that the file does not name: 10 reactions and 2 genes.

reaction | equation | compartment | EC | gene rule | PMID
ATP phosphohydrolase (disaccharide-importing) | H2O [cytosol] + ATP [cytosol] + LACT [extracellular space] => Phosphate [cytosol] + H+ [cytosol] + ADP [cytosol] + LACT [cytosol] | several | 3.6.3.18 | MAHDIM_02740 | -
Lactose galactohydrolase | H2O + LACT => D-Glucose + Galactose | cytosol | 3.2.1.108 | MAHDIM_11415 | -
Lactose galactohydrolase | H2O + LACT => Galactose + ALPHA-D-GLUCOSE | cytosol | 3.2.1.108 | MAHDIM_11415 | -
Lactose galactohydrolase | H2O + LACT => beta D-Galactose + ALPHA-D-GLUCOSE | cytosol | 3.2.1.108 | MAHDIM_11415 | -
ATP phosphohydrolase (disaccharide-importing) | H2O [cytosol] + ATP [cytosol] + Amylotriose [extracellular space] => Phosphate [cytosol] + H+ [cytosol] + ADP [cytosol] + Amylotriose [cytosol] | several | 3.6.3.18, 7.5.2.2 | MAHDIM_02740 | -
ATP phosphohydrolase (disaccharide-importing) | H2O [cytosol] + ATP [cytosol] + Maltoheptaose [extracellular space] => Phosphate [cytosol] + H+ [cytosol] + ADP [cytosol] + Maltoheptaose [cytosol] | several | 3.6.3.18 | MAHDIM_02740 | -
ATP phosphohydrolase (disaccharide-importing) | H2O [cytosol] + ATP [cytosol] + TRHL [extracellular space] => Phosphate [cytosol] + H+ [cytosol] + ADP [cytosol] + TRHL [cytosol] | several | 3.6.3.18 | MAHDIM_02740 | -
Lactose galactohydrolase | H2O + beta-Lactose => beta-D-Glucose + beta D-Galactose | cytosol | 3.2.1.108 | MAHDIM_11415 | -
ATP phosphohydrolase (disaccharide-importing) | H2O [cytosol] + ATP [cytosol] + Stachyose [extracellular space] => Phosphate [cytosol] + H+ [cytosol] + ADP [cytosol] + Stachyose [cytosol] | several | 3.6.3.18 | MAHDIM_02740 | -
Lacto-N-biose ABC transporter | H2O [cytosol] + ATP [cytosol] + Lacto-N-biose [extracellular space] => Phosphate [cytosol] + H+ [cytosol] + ADP [cytosol] + Lacto-N-biose [cytosol] | several | 3.6.3.18, 7.5.2.2 | MAHDIM_02740 | -

Subsystem: LNT-DEGRADATION